Biosynthesis of cofactors - Mesorhizobium sp. AR10
KEGG pathway mesu01240
Organism: Mesorhizobium sp. AR10 (Prokaryotes > Bacteria > Alphaproteobacteria > Mesorhizobium)
Genes are placed on KEGG's reference pathway by orthology. The organism may not use every step.
Only part of this genome's gene assignments is listed here.
Class: Pathway map

Pyrimidine ribonucleotide biosynthesis, UMP => UDP/UTP,CDP/CTP (module M00052, complete in this genome)
1) UMP <=> UDP. ATP + UMP <=> ADP + UDP (R00158, EC 2.7.4.22). Catalysed by uridylate kinase: pyrH (LHFGNBLO_004049).
2) UDP <=> UTP. ATP + UDP <=> ADP + UTP (R00156, EC 2.7.4.6). Catalysed by nucleoside-diphosphate kinase: ndk (LHFGNBLO_005070).
3) UTP => CTP. ATP + UTP + Ammonia <=> ADP + Orthophosphate + CTP (R00571, EC 6.3.4.2). Catalysed by CTP synthase: LHFGNBLO_004023. Alternatively: ATP + UTP + L-Glutamine + H2O <=> ADP + Orthophosphate + CTP + L-Glutamate (R00573, EC 6.3.4.2). Catalysed by CTP synthase: LHFGNBLO_004023.
4) CTP <=> CDP. ATP + CDP <=> ADP + CTP (R00570, EC 2.7.4.6). Catalysed by nucleoside-diphosphate kinase: ndk.

Lipoic acid biosynthesis, plants and bacteria, octanoyl-ACP => dihydrolipoyl-E2/H (module M00881, complete in this genome)
1) Octanoyl-[acp] => [Lipoyl-carrier protein E2]-N6-octanoyl-L-lysine. Octanoyl-[acp] + Lipoyl-carrier protein E2 <=> [Lipoyl-carrier protein E2]-N6-octanoyl-L-lysine + Acyl-carrier protein (R12427, EC 2.3.1.181). Catalysed by lipoyl(octanoyl) transferase: lipB (LHFGNBLO_003302).
2) [Lipoyl-carrier protein E2]-N6-octanoyl-L-lysine => Enzyme N6-(dihydrolipoyl)lysine. [Lipoyl-carrier protein E2]-N6-octanoyl-L-lysine + [Fe-S] cluster scaffold protein carrying a [4Fe-4S]2+ cluster + 2 S-Adenosyl-L-methionine + 2 Reduced [2Fe-2S] ferredoxin + 8 H+ <=> Enzyme N6-(dihydrolipoyl)lysine + [Fe-S] cluster scaffold protein + 2 Hydrogen sulfide + 4 Fe2+ + 2 L-Methionine + 2 5'-Deoxyadenosine + 2 Oxidized [2Fe-2S] ferredoxin (R12423, EC 2.8.1.8). Catalysed by lipoyl synthase: lipA (LHFGNBLO_003917).
3) From the substrate of step 1: Octanoyl-[acp] => [Glycine cleavage system H]-N6-octanoyl-L-lysine. Octanoyl-[acp] + Glycine cleavage system H <=> [Glycine cleavage system H]-N6-octanoyl-L-lysine + Acyl-carrier protein (R12428, EC 2.3.1.181). Catalysed by lipoyl(octanoyl) transferase: lipB.
4) [Glycine cleavage system H]-N6-octanoyl-L-lysine => Dihydrolipoylprotein. [Glycine cleavage system H]-N6-octanoyl-L-lysine + [Fe-S] cluster scaffold protein carrying a [4Fe-4S]2+ cluster + 2 S-Adenosyl-L-methionine + 2 Reduced [2Fe-2S] ferredoxin + 8 H+ <=> Dihydrolipoylprotein + [Fe-S] cluster scaffold protein + 2 Hydrogen sulfide + 4 Fe2+ + 2 L-Methionine + 2 5'-Deoxyadenosine + 2 Oxidized [2Fe-2S] ferredoxin (R12424, EC 2.8.1.8). Catalysed by lipoyl synthase: lipA.

Pantothenate biosynthesis, valine/L-aspartate => pantothenate (module M00119, complete in this genome)
1) L-Valine <=> 3-Methyl-2-oxobutanoic acid. Reaction R01214.
2) 3-Methyl-2-oxobutanoic acid => 2-Dehydropantoate. 5,10-Methylenetetrahydrofolate + 3-Methyl-2-oxobutanoic acid + H2O <=> Tetrahydrofolate + 2-Dehydropantoate (R01226, EC 2.1.2.11). Catalysed by 3-methyl-2-oxobutanoate hydroxymethyltransferase: LHFGNBLO_002500.
3) 2-Dehydropantoate => (R)-Pantoate. Reaction R02472.
4) New starting compound: L-Aspartate => beta-Alanine. L-Aspartate <=> beta-Alanine + CO2 (R00489, EC 4.1.1.11). Catalysed by aspartate 1-decarboxylase: LHFGNBLO_005958, LHFGNBLO_006503.
5) (R)-Pantoate + beta-Alanine => Pantothenate. ATP + (R)-Pantoate + beta-Alanine <=> AMP + Diphosphate + Pantothenate (R02473, EC 6.3.2.1). Catalysed by pantoate--beta-alanine ligase: panC (LHFGNBLO_003753).

Coenzyme A biosynthesis, pantothenate => CoA (module M00120, complete in this genome)
1) Pantothenate => D-4'-Phosphopantothenate. ATP + Pantothenate <=> ADP + D-4'-Phosphopantothenate (R03018, EC 2.7.1.33). Catalysed by type I pantothenate kinase: coaA (LHFGNBLO_000798).
2) D-4'-Phosphopantothenate => (R)-4'-Phosphopantothenoyl-L-cysteine. Reaction R04230 or R04231.
3) (R)-4'-Phosphopantothenoyl-L-cysteine => Pantetheine 4'-phosphate. Reaction R03269.
4) Pantetheine 4'-phosphate => Dephospho-CoA. ATP + Pantetheine 4'-phosphate <=> Diphosphate + Dephospho-CoA (R03035, EC 2.7.7.3). Catalysed by pantetheine-phosphate adenylyltransferase: coaD (LHFGNBLO_004123).
5) Dephospho-CoA => CoA. ATP + Dephospho-CoA <=> ADP + CoA (R00130, EC 2.7.1.24). Catalysed by dephospho-CoA kinase: coaE (LHFGNBLO_001033).

Adenine ribonucleotide biosynthesis, IMP => ADP,ATP (module M00049, complete in this genome)
1) IMP => N6-(1,2-Dicarboxyethyl)-AMP. Reaction R01135.
2) N6-(1,2-Dicarboxyethyl)-AMP => AMP. N6-(1,2-Dicarboxyethyl)-AMP <=> Fumarate + AMP (R01083, EC 4.3.2.2). Catalysed by adenylosuccinate lyase: purB (LHFGNBLO_004220).
3) AMP => ADP. Reaction R00127 or R00333.
4) ADP => ATP. ATP + NDP <=> ADP + Nucleoside triphosphate (R00331, EC 2.7.4.6). Catalysed by nucleoside-diphosphate kinase: ndk.

Heme biosynthesis, plants and bacteria, glutamate => heme (module M00121, partly present)
1) L-Glutamate => L-Glutamyl-tRNA(Glu). tRNA(Glu) + L-Glutamate + ATP <=> L-Glutamyl-tRNA(Glu) + Diphosphate + AMP (R05578, EC 6.1.1.17). Catalysed by glutamyl-tRNA synthetase: gltX (LHFGNBLO_004037), gltX (LHFGNBLO_004180).
2) L-Glutamyl-tRNA(Glu) => (S)-4-Amino-5-oxopentanoate. Reaction R04109.
3) (S)-4-Amino-5-oxopentanoate => 5-Aminolevulinate. Reaction R02272.
4) 5-Aminolevulinate => Porphobilinogen. 2 5-Aminolevulinate <=> Porphobilinogen + 2 H2O (R00036, EC 4.2.1.24). Catalysed by porphobilinogen synthase: hemB (LHFGNBLO_004368).
5) Porphobilinogen => Hydroxymethylbilane. 4 Porphobilinogen + H2O <=> Hydroxymethylbilane + 4 Ammonia (R00084, EC 2.5.1.61). Catalysed by hydroxymethylbilane synthase: hemC (LHFGNBLO_001204).
6) Hydroxymethylbilane => Uroporphyrinogen III. Reaction R03165.
7) Uroporphyrinogen III => Coproporphyrinogen III. Uroporphyrinogen III <=> Coproporphyrinogen III + 4 CO2 (R03197, EC 4.1.1.37). Catalysed by uroporphyrinogen decarboxylase: hemE (LHFGNBLO_001037).
8) Coproporphyrinogen III => Protoporphyrinogen IX. Coproporphyrinogen III + Oxygen <=> Protoporphyrinogen IX + 2 CO2 + 2 H2O (R03220, EC 1.3.3.3). Catalysed by coproporphyrinogen III oxidase: hemF (LHFGNBLO_002473). Alternatively: Coproporphyrinogen III + 2 S-Adenosyl-L-methionine <=> Protoporphyrinogen IX + 2 CO2 + 2 L-Methionine + 2 5'-Deoxyadenosine (R06895, EC 1.3.98.3). Catalysed by oxygen-independent coproporphyrinogen III oxidase: hemN (LHFGNBLO_006133).
9) Protoporphyrinogen IX => Protoporphyrin. Protoporphyrinogen IX + 3 Acceptor <=> Protoporphyrin + 3 Reduced acceptor (R12605, EC 1.3.99.-). Catalysed by protoporphyrinogen IX oxidase: hemJ (LHFGNBLO_001038).
10) Protoporphyrin => Heme. Protoporphyrin + Fe2+ <=> Heme + 2 H+ (R00310, EC 4.98.1.1). Catalysed by protoporphyrin/coproporphyrin ferrochelatase: hemH (LHFGNBLO_002160).

Pimeloyl-ACP biosynthesis, BioC-BioH pathway, malonyl-ACP => pimeloyl-ACP (module M00572, partly present)
1) Malonyl-[acyl-carrier protein] => Malonyl-[acp] methyl ester. Reaction R09543.
2) Malonyl-[acp] methyl ester => 3-Ketoglutaryl-[acp] methyl ester. Malonyl-[acp] methyl ester + Malonyl-[acyl-carrier protein] <=> 3-Ketoglutaryl-[acp] methyl ester + CO2 + Acyl-carrier protein (R10115, EC 2.3.1.41). Catalysed by 3-oxoacyl-[acyl-carrier-protein] synthase I: fabB (LHFGNBLO_000283).
3) 3-Ketoglutaryl-[acp] methyl ester => 3-Hydroxyglutaryl-[acp] methyl ester. 3-Ketoglutaryl-[acp] methyl ester + NADPH + H+ <=> 3-Hydroxyglutaryl-[acp] methyl ester + NADP+ (R10116, EC 1.1.1.100). Catalysed by 3-oxoacyl-[acyl-carrier protein] reductase: LHFGNBLO_004989.
4) 3-Hydroxyglutaryl-[acp] methyl ester => Enoylglutaryl-[acp] methyl ester. 3-Hydroxyglutaryl-[acp] methyl ester <=> Enoylglutaryl-[acp] methyl ester + H2O (R10117, EC 4.2.1.59). Catalysed by 3-hydroxyacyl-[acyl-carrier-protein] dehydratase: fabZ (LHFGNBLO_004042).
5) Enoylglutaryl-[acp] methyl ester => Glutaryl-[acp] methyl ester. Enoylglutaryl-[acp] methyl ester + NADPH + H+ <=> Glutaryl-[acp] methyl ester + NADP+ (R10118, EC 1.3.1.10). Catalysed by enoyl-[acyl-carrier protein] reductase I: fabI (LHFGNBLO_000284), fabI (LHFGNBLO_005437).
6) Glutaryl-[acp] methyl ester => 3-Ketopimeloyl-[acp] methyl ester. Glutaryl-[acp] methyl ester + Malonyl-[acyl-carrier protein] <=> 3-Ketopimeloyl-[acp] methyl ester + CO2 + Acyl-carrier protein (R10119, EC 2.3.1.41). Catalysed by 3-oxoacyl-[acyl-carrier-protein] synthase I: fabB.
7) 3-Ketopimeloyl-[acp] methyl ester => 3-Hydroxypimeloyl-[acp] methyl ester. 3-Ketopimeloyl-[acp] methyl ester + NADPH + H+ <=> 3-Hydroxypimeloyl-[acp] methyl ester + NADP+ (R10120, EC 1.1.1.100). Catalysed by 3-oxoacyl-[acyl-carrier protein] reductase: LHFGNBLO_004989.
8) 3-Hydroxypimeloyl-[acp] methyl ester => Enoylpimeloyl-[acp] methyl ester. 3-Hydroxypimeloyl-[acp] methyl ester <=> Enoylpimeloyl-[acp] methyl ester + H2O (R10121, EC 4.2.1.59). Catalysed by 3-hydroxyacyl-[acyl-carrier-protein] dehydratase: fabZ.
9) Enoylpimeloyl-[acp] methyl ester => Pimeloyl-[acyl-carrier protein] methyl ester. Enoylpimeloyl-[acp] methyl ester + NADPH + H+ <=> Pimeloyl-[acyl-carrier protein] methyl ester + NADP+ (R10122, EC 1.3.1.10). Catalysed by enoyl-[acyl-carrier protein] reductase I: fabI.
10) Pimeloyl-[acyl-carrier protein] methyl ester => Pimeloyl-[acyl-carrier protein]. Reaction R09725.

Cobalamin biosynthesis, cobyrinate a,c-diamide => cobalamin (module M00122, partly present)
1) Cob(II)yrinate a,c diamide => Adenosyl cobyrinate a,c diamide. 2 ATP + 2 Cob(II)yrinate a,c diamide + [Reduced NADPH---hemoprotein reductase] <=> 2 Triphosphate + 2 Adenosyl cobyrinate a,c diamide + [Oxidized NADPH---hemoprotein reductase] (R12184, EC 2.5.1.17). Catalysed by cob(I)alamin adenosyltransferase: cobO (LHFGNBLO_003323).
2) Adenosyl cobyrinate a,c diamide => Adenosyl cobyrinate hexaamide. Reaction R05225.
3) Adenosyl cobyrinate hexaamide => Adenosyl cobinamide. ATP + Adenosyl cobyrinate hexaamide + (R)-1-Aminopropan-2-ol <=> ADP + Orthophosphate + Adenosyl cobinamide (R07302, EC 6.3.1.10). Catalysed by cobalamin biosynthesis protein CobC: cobD (LHFGNBLO_003325); adenosylcobinamide-phosphate synthase: cbiB (LHFGNBLO_003324).
4) Adenosyl cobinamide => Adenosyl cobinamide phosphate. Adenosyl cobinamide + ATP <=> Adenosyl cobinamide phosphate + ADP (R05221, EC 2.7.1.156). Catalysed by adenosylcobinamide kinase / adenosylcobinamide-phosphate guanylyltransferase: cobU (LHFGNBLO_003322). Alternatively: Adenosyl cobinamide + GTP <=> Adenosyl cobinamide phosphate + GDP (R06558, EC 2.7.1.156). Catalysed by adenosylcobinamide kinase / adenosylcobinamide-phosphate guanylyltransferase: cobU.
- Alternative to steps 3-4: Adenosyl cobyrinate hexaamide => Adenosyl cobinamide phosphate. Adenosyl cobyrinate hexaamide + D-1-Aminopropan-2-ol O-phosphate + ATP <=> Adenosyl cobinamide phosphate + ADP + Orthophosphate (R06529, EC 6.3.1.10). Catalysed by cobalamin biosynthesis protein CobC: cobD; adenosylcobinamide-phosphate synthase: cbiB.
5) Adenosyl cobinamide phosphate => Adenosine-GDP-cobinamide. Adenosyl cobinamide phosphate + GTP <=> Adenosine-GDP-cobinamide + Diphosphate (R05222, EC 2.7.7.62). Catalysed by adenosylcobinamide kinase / adenosylcobinamide-phosphate guanylyltransferase: cobU.
6) New starting compound: Dimethylbenzimidazole => N1-(5-Phospho-alpha-D-ribosyl)-5,6-dimethylbenzimidazole. Reaction R04148.
7) N1-(5-Phospho-alpha-D-ribosyl)-5,6-dimethylbenzimidazole => alpha-Ribazole. Reaction R04594.
8) Adenosine-GDP-cobinamide + alpha-Ribazole => Cobamide coenzyme. Cobamide coenzyme + GMP <=> Adenosine-GDP-cobinamide + alpha-Ribazole (R05223, EC 2.7.8.26). Catalysed by adenosylcobinamide-GDP ribazoletransferase: cobS (LHFGNBLO_003262).

Cobalamin biosynthesis, aerobic, uroporphyrinogen III => precorrin 2 => cobyrinate a,c-diamide (module M00925, partly present)
1) Uroporphyrinogen III => Precorrin 2. 2 S-Adenosyl-L-methionine + Uroporphyrinogen III <=> 2 S-Adenosyl-L-homocysteine + Precorrin 2 (R03194, EC 2.1.1.107). Catalysed by uroporphyrin-III C-methyltransferase / precorrin-2 dehydrogenase / sirohydrochlorin ferrochelatase: cysG (LHFGNBLO_001949); uroporphyrin-III C-methyltransferase: cobA (LHFGNBLO_003264).
2) Precorrin 2 => Precorrin 3A. Reaction R03948.
3) Precorrin 3A => Precorrin 3B. Precorrin 3A + Oxygen + NADH + H+ <=> Precorrin 3B + NAD+ + H2O (R05217, EC 1.14.13.83). Catalysed by precorrin-3B synthase: cobG (LHFGNBLO_003273).
4) Precorrin 3B => Precorrin 4. Reaction R05180.
5) Precorrin 4 => Precorrin 5. S-Adenosyl-L-methionine + Precorrin 4 <=> S-Adenosyl-L-homocysteine + Precorrin 5 (R05181, EC 2.1.1.133). Catalysed by precorrin-4/cobalt-precorrin-4 C11-methyltransferase: cobM (LHFGNBLO_003265).
6) Precorrin 5 => Precorrin 6X. Precorrin 6X + Acetate + S-Adenosyl-L-homocysteine <=> Precorrin 5 + S-Adenosyl-L-methionine + H2O (R05219, EC 2.1.1.152). Catalysed by precorrin-6A synthase: cobF (LHFGNBLO_003204).
7) Precorrin 6X => Precorrin 6Y. Reaction R05150.
8) Precorrin 6Y => Precorrin 8X. 2 S-Adenosyl-L-methionine + Precorrin 6Y <=> 2 S-Adenosyl-L-homocysteine + Precorrin 8X + CO2 (R05149, EC 2.1.1.132). Catalysed by precorrin-6B C5,15-methyltransferase / cobalt-precorrin-6B C5,C15-methyltransferase: cbiE (LHFGNBLO_003268).
9) Precorrin 8X => Hydrogenobyrinate. Reaction R05177.
10) Hydrogenobyrinate => Hydrogenobyrinate a,c diamide. Reaction R05224.
11) Hydrogenobyrinate a,c diamide => Cob(II)yrinate a,c diamide. Hydrogenobyrinate a,c diamide + Cobalt ion + ATP + H2O <=> Cob(II)yrinate a,c diamide + Orthophosphate + ADP + H+ (R05227, EC 6.6.1.2). Catalysed by cobaltochelatase CobN: LHFGNBLO_003274; cobaltochelatase CobS: cobS (LHFGNBLO_001711); cobaltochelatase CobT: cobT (LHFGNBLO_001712).

Siroheme biosynthesis, glutamyl-tRNA => siroheme (module M00846, partly present)
1) L-Glutamyl-tRNA(Glu) => (S)-4-Amino-5-oxopentanoate. Reaction R04109.
2) (S)-4-Amino-5-oxopentanoate => 5-Aminolevulinate. Reaction R02272.
3) 5-Aminolevulinate => Porphobilinogen. Reaction R00036 (hemB), as in step 4 of module M00121.
4) Porphobilinogen => Hydroxymethylbilane. Reaction R00084 (hemC), as in step 5 of module M00121.
5) Hydroxymethylbilane => Uroporphyrinogen III. Reaction R03165.
6) Uroporphyrinogen III => Precorrin 2. Reaction R03194 (cysG, cobA), as in step 1 of module M00925.
7) Precorrin 2 => Sirohydrochlorin. Precorrin 2 + NAD+ <=> Sirohydrochlorin + NADH + H+ (R03947, EC 1.3.1.76). Catalysed by uroporphyrin-III C-methyltransferase / precorrin-2 dehydrogenase / sirohydrochlorin ferrochelatase: cysG.
8) Sirohydrochlorin => Siroheme. Siroheme + 2 H+ <=> Fe2+ + Sirohydrochlorin (R02864, EC 4.99.1.4). Catalysed by uroporphyrin-III C-methyltransferase / precorrin-2 dehydrogenase / sirohydrochlorin ferrochelatase: cysG.

C1-unit interconversion, prokaryotes (module M00140, partly present)
1) Tetrahydrofolate => 5,10-Methylenetetrahydrofolate. 5,10-Methylenetetrahydrofolate + Glycine + H2O <=> Tetrahydrofolate + L-Serine (R00945, EC 2.1.2.1). Catalysed by glycine hydroxymethyltransferase: LHFGNBLO_004667.
2) 5,10-Methylenetetrahydrofolate <=> 5,10-Methenyltetrahydrofolate. 5,10-Methylenetetrahydrofolate + NADP+ <=> 5,10-Methenyltetrahydrofolate + NADPH (R01220, EC 1.5.1.5). Catalysed by methylenetetrahydrofolate dehydrogenase (NADP+) / methenyltetrahydrofolate cyclohydrolase: folD (LHFGNBLO_005912).
3) 5,10-Methenyltetrahydrofolate <=> 10-Formyltetrahydrofolate. 5,10-Methenyltetrahydrofolate + H2O <=> 10-Formyltetrahydrofolate + H+ (R01655, EC 3.5.4.9). Catalysed by methylenetetrahydrofolate dehydrogenase (NADP+) / methenyltetrahydrofolate cyclohydrolase: folD.
4) 10-Formyltetrahydrofolate => Tetrahydrofolate. Reaction R00943.

Further reactions
- Cobalt-precorrin 4 => Cobalt-precorrin 5A. Cobalt-precorrin 4 + S-Adenosyl-L-methionine <=> Cobalt-precorrin 5A + S-Adenosyl-L-homocysteine (R05810, EC 2.1.1.271). Catalysed by precorrin-4/cobalt-precorrin-4 C11-methyltransferase: cobM.
- Cobalt-dihydro-precorrin 6 => Cobalt-precorrin 7. Cobalt-dihydro-precorrin 6 + S-Adenosyl-L-methionine <=> Cobalt-precorrin 7 + S-Adenosyl-L-homocysteine + CO2 (R07774, EC 2.1.1.196). Catalysed by precorrin-6B C5,15-methyltransferase / cobalt-precorrin-6B C5,C15-methyltransferase: cbiE.
- Cobalt-precorrin 7 => Cobalt-precorrin 8. Cobalt-precorrin 7 + S-Adenosyl-L-methionine <=> Cobalt-precorrin 8 + S-Adenosyl-L-homocysteine (R07775, EC 2.1.1.289). Catalysed by precorrin-6B C5,15-methyltransferase / cobalt-precorrin-6B C5,C15-methyltransferase: cbiE.
- GTP => 2,5-Diamino-6-(5-phospho-D-ribosylamino)pyrimidin-4(3H)-one. GTP + 4 H2O <=> Formate + 2,5-Diamino-6-(5-phospho-D-ribosylamino)pyrimidin-4(3H)-one + 2 Orthophosphate (R00425, EC 3.5.4.25). Catalysed by 3,4-dihydroxy 2-butanone 4-phosphate synthase / GTP cyclohydrolase II: ribB (LHFGNBLO_005433).
- 2,5-Diamino-6-(5-phospho-D-ribosylamino)pyrimidin-4(3H)-one => 5-Amino-6-(5'-phosphoribosylamino)uracil. 2,5-Diamino-6-(5-phospho-D-ribosylamino)pyrimidin-4(3H)-one + H2O <=> 5-Amino-6-(5'-phosphoribosylamino)uracil + Ammonia (R03459, EC 3.5.4.26). Catalysed by diaminohydroxyphosphoribosylaminopyrimidine deaminase / 5-amino-6-(5-phosphoribosylamino)uracil reductase: ribD (LHFGNBLO_004357).
- 5-Amino-6-(5'-phosphoribosylamino)uracil => 5-Amino-6-(5'-phospho-D-ribitylamino)uracil. 5-Amino-6-(5'-phospho-D-ribitylamino)uracil + NADP+ <=> 5-Amino-6-(5'-phosphoribosylamino)uracil + NADPH + H+ (R03458, EC 1.1.1.193). Catalysed by diaminohydroxyphosphoribosylaminopyrimidine deaminase / 5-amino-6-(5-phosphoribosylamino)uracil reductase: ribD.
- D-Ribulose 5-phosphate => L-3,4-Dihydroxybutan-2-one 4-phosphate. D-Ribulose 5-phosphate <=> L-3,4-Dihydroxybutan-2-one 4-phosphate + Formate (R07281, EC 4.1.99.12). Catalysed by 3,4-dihydroxy 2-butanone 4-phosphate synthase / GTP cyclohydrolase II: ribB.
- Aminoimidazole ribotide => 4-Amino-2-methyl-5-(phosphooxymethyl)pyrimidine. Aminoimidazole ribotide + S-Adenosyl-L-methionine <=> 4-Amino-2-methyl-5-(phosphooxymethyl)pyrimidine + 5'-Deoxyadenosine + L-Methionine + Formate + CO (R03472, EC 4.1.99.17). Catalysed by phosphomethylpyrimidine synthase: thiC (LHFGNBLO_006473).
- Demethylmenaquinol => Menaquinol. Demethylmenaquinol + S-Adenosyl-L-methionine <=> Menaquinol + S-Adenosyl-L-homocysteine (R09736, EC 2.1.1.163). Catalysed by demethylmenaquinone methyltransferase / 2-methoxy-6-polyprenyl-1,4-benzoquinol methylase: ubiE (LHFGNBLO_002080).
- 4-Hydroxybenzoate + all-trans-Polyprenyl diphosphate => 4-Hydroxy-3-polyprenylbenzoate. all-trans-Polyprenyl diphosphate + 4-Hydroxybenzoate <=> 4-Hydroxy-3-polyprenylbenzoate + Diphosphate (R05000, EC 2.5.1.39). Catalysed by 4-hydroxybenzoate polyprenyltransferase: ubiA (LHFGNBLO_005448).
- 2-Polyprenyl-6-hydroxyphenol => 2-Polyprenyl-6-methoxyphenol. 2-Polyprenyl-6-hydroxyphenol + S-Adenosyl-L-methionine <=> 2-Polyprenyl-6-methoxyphenol + S-Adenosyl-L-homocysteine (R08769, EC 2.1.1.222). Catalysed by 2-polyprenyl-6-hydroxyphenyl methylase / 3-demethylubiquinone-9 3-methyltransferase: ubiG (LHFGNBLO_001805).
- 2-Methoxy-6-all-trans-polyprenyl-1,4-benzoquinol => 5-Methoxy-2-methyl-3-(all-trans-polyprenyl)benzene-1,4-diol. S-Adenosyl-L-methionine + 2-Methoxy-6-all-trans-polyprenyl-1,4-benzoquinol <=> S-Adenosyl-L-homocysteine + 5-Methoxy-2-methyl-3-(all-trans-polyprenyl)benzene-1,4-diol (R09737, EC 2.1.1.201). Catalysed by demethylmenaquinone methyltransferase / 2-methoxy-6-polyprenyl-1,4-benzoquinol methylase: ubiE.
- 3-Demethylubiquinol => Ubiquinol. S-Adenosyl-L-methionine + 3-Demethylubiquinol <=> S-Adenosyl-L-homocysteine + Ubiquinol (R12657, EC 2.1.1.64). Catalysed by 2-polyprenyl-6-hydroxyphenyl methylase / 3-demethylubiquinone-9 3-methyltransferase: ubiG.
- Coproporphyrin III => Fe-coproporphyrin III. Fe-coproporphyrin III + 2 H+ <=> Coproporphyrin III + Fe2+ (R11329, EC 4.99.1.9). Catalysed by protoporphyrin/coproporphyrin ferrochelatase: hemH.
- 3-Hydroxy-L-kynurenine => 3-Hydroxyanthranilate. 3-Hydroxy-L-kynurenine + H2O <=> 3-Hydroxyanthranilate + L-Alanine (R02668, EC 3.7.1.3). Catalysed by kynureninase: kynU (LHFGNBLO_004034).
- Quinolinate => Nicotinate D-ribonucleotide. Nicotinate D-ribonucleotide + Diphosphate + CO2 <=> Quinolinate + 5-Phospho-alpha-D-ribose 1-diphosphate (R03348, EC 2.4.2.19). Catalysed by nicotinate-nucleotide pyrophosphorylase (carboxylating): nadC (LHFGNBLO_006509).
- Glycine => Iminoglycine. Glycine + Oxygen <=> Iminoglycine + Hydrogen peroxide (R07463, EC 1.4.3.19). Catalysed by glycine oxidase: thiO (LHFGNBLO_006472).
- Glycine => 5-Aminolevulinate. Succinyl-CoA + Glycine <=> 5-Aminolevulinate + CoA + CO2 (R00830, EC 2.3.1.37). Catalysed by 5-aminolevulinate synthase: hemA (LHFGNBLO_000192).
- 7,8-Dihydroneopterin => 6-(Hydroxymethyl)-7,8-dihydropterin. 7,8-Dihydroneopterin <=> Glycolaldehyde + 6-(Hydroxymethyl)-7,8-dihydropterin (R03504, EC 4.1.2.25). Catalysed by 7,8-dihydroneopterin aldolase/epimerase/oxygenase: folB (LHFGNBLO_004162).
- 6-(Hydroxymethyl)-7,8-dihydropterin => Dihydropteroate. 6-(Hydroxymethyl)-7,8-dihydropterin + 4-Aminobenzoate <=> Dihydropteroate + H2O (R03066, EC 2.5.1.15). Catalysed by dihydropteroate synthase: folP (LHFGNBLO_004163).
- 6-Hydroxymethyl-7,8-dihydropterin diphosphate => Dihydropteroate. 6-Hydroxymethyl-7,8-dihydropterin diphosphate + 4-Aminobenzoate <=> Diphosphate + Dihydropteroate (R03067, EC 2.5.1.15). Catalysed by dihydropteroate synthase: folP.
- D-Glucose 1-phosphate => UDP-glucose. UTP + D-Glucose 1-phosphate <=> Diphosphate + UDP-glucose (R00289, EC 2.7.7.9). Catalysed by UTP--glucose-1-phosphate uridylyltransferase: galU (LHFGNBLO_000479), galU (LHFGNBLO_002155).
- L-Gulonate => L-Gulono-1,4-lactone. L-Gulono-1,4-lactone + H2O <=> L-Gulonate (R02933, EC 3.1.1.17). Catalysed by gluconolactonase: LHFGNBLO_001127, LHFGNBLO_002943.
- O-Phospho-4-hydroxy-L-threonine => 2-Amino-3-oxo-4-phosphonooxybutyrate. O-Phospho-4-hydroxy-L-threonine + NAD+ <=> 2-Amino-3-oxo-4-phosphonooxybutyrate + NADH + H+ (R05681, EC 1.1.1.262). Catalysed by 4-hydroxythreonine-4-phosphate dehydrogenase: pdxA (LHFGNBLO_005117).
- 2-Amino-3-oxo-4-phosphonooxybutyrate => 3-Amino-2-oxopropyl phosphate. 2-Amino-3-oxo-4-phosphonooxybutyrate <=> 3-Amino-2-oxopropyl phosphate + CO2 (R07406, EC 1.1.1.262). Catalysed by 4-hydroxythreonine-4-phosphate dehydrogenase: pdxA.
- Pyridoxine phosphate => Pyridoxal phosphate. Pyridoxine phosphate + Oxygen <=> Hydrogen peroxide + Pyridoxal phosphate (R00278, EC 1.4.3.5). Catalysed by pyridoxamine 5'-phosphate oxidase: pdxH (LHFGNBLO_005440).
- L-Glutamine => Carbamoyl phosphate. 2 ATP + L-Glutamine + HCO3- + H2O <=> 2 ADP + Orthophosphate + L-Glutamate + Carbamoyl phosphate (R00575, EC 6.3.5.5). Catalysed by carbamoyl-phosphate synthase large subunit: carB (LHFGNBLO_002665); carbamoyl-phosphate synthase small subunit: carA (LHFGNBLO_002683).
- N-Carbamoyl-L-aspartate => (S)-Dihydroorotate. (S)-Dihydroorotate + H2O <=> N-Carbamoyl-L-aspartate (R01993, EC 3.5.2.3). Catalysed by dihydroorotase: pyrC (LHFGNBLO_006200).
- Orotate + 5-Phospho-alpha-D-ribose 1-diphosphate => Orotidine 5'-phosphate. Orotidine 5'-phosphate + Diphosphate <=> Orotate + 5-Phospho-alpha-D-ribose 1-diphosphate (R01870, EC 2.4.2.10). Catalysed by orotate phosphoribosyltransferase: pyrE (LHFGNBLO_005212).
- Orotidine 5'-phosphate => UMP. Orotidine 5'-phosphate <=> UMP + CO2 (R00965, EC 4.1.1.23). Catalysed by orotidine-5'-phosphate decarboxylase: pyrF (LHFGNBLO_000904).
- 7,8-Diaminononanoate => Dethiobiotin. ATP + 7,8-Diaminononanoate + CO2 <=> ADP + Orthophosphate + Dethiobiotin (R03182, EC 6.3.3.3). Catalysed by dethiobiotin synthetase: bioD (LHFGNBLO_006506).
- Dethiobiotin => Biotin. Dethiobiotin + Sulfur donor + 2 S-Adenosyl-L-methionine + 2 e- + 2 H+ <=> Biotin + 2 L-Methionine + 2 5'-Deoxyadenosine (R01078, EC 2.8.1.6). Catalysed by biotin synthase: bioB (LHFGNBLO_006508).
- Iminoaspartate => Quinolinate. Quinolinate + 2 H2O + Orthophosphate <=> Iminoaspartate + Glycerone phosphate (R04292, EC 2.5.1.72). Catalysed by quinolinate synthase: nadA (LHFGNBLO_006511).
- GTP => (8S)-3',8-Cyclo-7,8-dihydroguanosine 5'-triphosphate. GTP + S-Adenosyl-L-methionine + Reduced acceptor <=> (8S)-3',8-Cyclo-7,8-dihydroguanosine 5'-triphosphate + 5'-Deoxyadenosine + L-Methionine + Acceptor (R09394, EC 4.1.99.22). Catalysed by GTP 3',8-cyclase: moaA (LHFGNBLO_003993).
- (8S)-3',8-Cyclo-7,8-dihydroguanosine 5'-triphosphate => Precursor Z. (8S)-3',8-Cyclo-7,8-dihydroguanosine 5'-triphosphate + H2O <=> Precursor Z + Diphosphate (R11372, EC 4.6.1.17). Catalysed by cyclic pyranopterin monophosphate synthase: moaC (LHFGNBLO_004030).
- Molybdopterin => Adenylated molybdopterin. ATP + Molybdopterin <=> Diphosphate + Adenylated molybdopterin (R09726, EC 2.7.7.75). Catalysed by molybdopterin adenylyltransferase: moaB (LHFGNBLO_005469).
- 3-Aminopropanal => beta-Alanine. 3-Aminopropanal + NAD+ + H2O <=> beta-Alanine + NADH + H+ (R00904, EC 1.2.1.3). Catalysed by aldehyde dehydrogenase (NAD+): LHFGNBLO_000650.
- 8-Amino-7-(carboxyamino)nonanoate => Dethiobiotin. 8-Amino-7-(carboxyamino)nonanoate + ATP <=> Dethiobiotin + ADP + Orthophosphate (R12934, EC 6.3.3.3). Catalysed by dethiobiotin synthetase: bioD.
- 7,8-Dihydroneopterin 3'-triphosphate => 7,8-Dihydroneopterin. 7,8-Dihydroneopterin 3'-triphosphate + 3 H2O <=> 7,8-Dihydroneopterin + 3 Orthophosphate (R04620, EC 3.1.3.1). Catalysed by alkaline phosphatase D: LHFGNBLO_001281.
- GTP => 7,8-Dihydroneopterin 3'-triphosphate. GTP + H2O <=> 7,8-Dihydroneopterin 3'-triphosphate + Formate (R00424, EC 3.5.4.16). Catalysed by GTP cyclohydrolase IA: folE (LHFGNBLO_003619).
- 7,8-Dihydroneopterin 3'-triphosphate => 6-Pyruvoyltetrahydropterin. 7,8-Dihydroneopterin 3'-triphosphate <=> 6-Pyruvoyltetrahydropterin + Triphosphate (R04286, EC 4.2.3.12). Catalysed by 6-pyruvoyltetrahydropterin/6-carboxytetrahydropterin synthase: queD (LHFGNBLO_006121), queD (LHFGNBLO_006450).
- UDP-glucuronate <=> UDP-D-galacturonate (R01385, EC 5.1.3.6). Catalysed by UDP-glucuronate 4-epimerase: LHFGNBLO_005385.
- Enzyme N6-(dihydrolipoyl)lysine <=> Enzyme N6-(lipoyl)lysine. Enzyme N6-(dihydrolipoyl)lysine + NAD+ <=> Enzyme N6-(lipoyl)lysine + NADH + H+ (R07618, EC 1.8.1.4). Catalysed by dihydrolipoyl dehydrogenase: lpdA (LHFGNBLO_001050), lpdA (LHFGNBLO_001151).
- Pyridoxal <=> Pyridoxal phosphate. ATP + Pyridoxal <=> ADP + Pyridoxal phosphate (R00174, EC 2.7.1.35). Catalysed by pyridoxine kinase: pdxY (LHFGNBLO_001270).
- L-Methionine => S-Adenosyl-L-methionine. Orthophosphate + Diphosphate + S-Adenosyl-L-methionine <=> ATP + L-Methionine + H2O (R00177, EC 2.5.1.6). Catalysed by S-adenosylmethionine synthetase: metK (LHFGNBLO_000298), metK (LHFGNBLO_006415).
- Nicotinamide => Nicotinate. Nicotinamide + H2O <=> Nicotinate + Ammonia (R01268, EC 3.5.1.19). Catalysed by nicotinamidase/pyrazinamidase: pncA (LHFGNBLO_000663).
- Nicotinate => Nicotinate D-ribonucleotide. Nicotinate D-ribonucleotide + Diphosphate + ADP + Orthophosphate <=> Nicotinate + 5-Phospho-alpha-D-ribose 1-diphosphate + ATP + H2O + H+ (R01724, EC 6.3.4.21). Catalysed by nicotinate phosphoribosyltransferase: pncB (LHFGNBLO_000671).
- Cob(I)alamin => Cobamide coenzyme. ATP + Cob(I)alamin <=> Triphosphate + Cobamide coenzyme (R01492, EC 2.5.1.17). Catalysed by cob(I)alamin adenosyltransferase: cobO.
- Pyridoxine <=> Pyridoxine phosphate. ATP + Pyridoxine <=> ADP + Pyridoxine phosphate (R01909, EC 2.7.1.35). Catalysed by pyridoxine kinase: pdxY.
- Reduced FMN => Dimethylbenzimidazole. Reduced FMN + Oxygen <=> Dimethylbenzimidazole + D-Erythrose 4-phosphate + H2O (R09083, EC 1.13.11.79). Catalysed by 5,6-dimethylbenzimidazole synthase: bluB (LHFGNBLO_005069).

Other genes on the map
- folK (LHFGNBLO_004161): 2-amino-4-hydroxy-6-hydroxymethyldihydropteridine diphosphokinase [K00950; EC 2.7.6.3]

Modules complete in this genome
- Adenine ribonucleotide biosynthesis, IMP => ADP,ATP (M00049)
- Pyrimidine ribonucleotide biosynthesis, UMP => UDP/UTP,CDP/CTP (M00052)
- Pantothenate biosynthesis, valine/L-aspartate => pantothenate (M00119)
- Coenzyme A biosynthesis, pantothenate => CoA (M00120)
- Biotin biosynthesis, pimeloyl-ACP/CoA => biotin (M00123)
- Lipoic acid biosynthesis, plants and bacteria, octanoyl-ACP => dihydrolipoyl-E2/H (M00881)
